One subsystem of Path2Models BMID000000142400, a genome-scale metabolic model of Enterococcus casseliflavus EC20: 10 reactions and 7 genes.
The model assigns no subsystems; reactions are grouped by the KEGG pathway of their KEGG reaction, so a group may be only a fragment of its pathway. Arrows are two-way because the pipeline did not curate directions.

1. Biotinyl-5'-AMP:apo-[carboxylase] ligase (AMP-forming), EC 6.3.4.10, 6.3.4.11, 6.3.4.15, 6.3.4.9
   H(+) + AMP + Holo-[carboxylase] <-> biotinyl-5'-AMP + Apo-[carboxylase]  (intracellular)
   Genes: ECBG_03006

2. biotin:CoA ligase (AMP-forming), EC 6.2.1.11, 6.3.4.10, 6.3.4.11, 6.3.4.15, 6.3.4.9
   H(+) + ATP + biotin <-> diphosphate(3-) + biotinyl-5'-AMP  (intracellular)
   Genes: ECBG_03006

3. 3-hydroxyglutaryl-[acp]-methyl-ester:NADP+ oxidoreductase, EC 1.1.1.100
   H(+) + NADPH + 3-Ketoglutaryl-[acp] methyl ester <-> NADP(+) + 3-Hydroxyglutaryl-[acp] methyl ester  (intracellular)
   Genes: ECBG_00762 or ECBG_01447

4. 3-hydroxyglutaryl-[acp]-methyl-ester hydro-lyase, EC 4.2.1.59
   H2O + Enoylglutaryl-[acp] methyl ester <-> 3-Hydroxyglutaryl-[acp] methyl ester  (intracellular)
   Genes: ECBG_00765 or ECBG_01054

5. glutaryl-[acp]-methyl-ester:NADP+ oxidoreductase, EC 1.3.1.10
   H(+) + NADPH + Enoylglutaryl-[acp] methyl ester <-> NADP(+) + Glutaryl-[acp] methyl ester  (intracellular)
   Genes: ECBG_01055

6. glutaryl-[acp]-methyl-ester:malonyl-[acyl-carrier protein] C-acyltransferase (decarboxylating), EC 2.3.1.179, 2.3.1.41
   CO(2) + holo-[acyl-carrier protein] + 3-Ketopimeloyl-[acp] methyl ester <-> carboxyacetyl-[acyl-carrier protein] + Glutaryl-[acp] methyl ester  (intracellular)
   Genes: ECBG_00763

7. malonyl-[acyl-carrier protein]-methyl-ester:malonyl-[acyl-carrier protein] C-acyltransferase, EC 2.3.1.179, 2.3.1.41
   CO(2) + holo-[acyl-carrier protein] + 3-Ketoglutaryl-[acp] methyl ester <-> carboxyacetyl-[acyl-carrier protein] + Malonyl-[acp] methyl ester  (intracellular)
   Genes: ECBG_00763

8. 3-hydroxypimeloyl-[acp]-methyl-ester:NADP+ oxidoreductase, EC 1.1.1.100
   H(+) + NADPH + 3-Ketopimeloyl-[acp] methyl ester <-> NADP(+) + 3-Hydroxypimeloyl-[acp] methyl ester  (intracellular)
   Genes: ECBG_00762 or ECBG_01447

9. 3-hydroxypimeloyl-[acp]-methyl-ester hydro-lyase, EC 4.2.1.59
   H2O + Enoylpimeloyl-[acp] methyl ester <-> 3-Hydroxypimeloyl-[acp] methyl ester  (intracellular)
   Genes: ECBG_00765 or ECBG_01054

10. pimelyl-[acyl-carrier protein]-methyl-ester:NADP+ oxidoreductase, EC 1.3.1.10
   H(+) + NADPH + Enoylpimeloyl-[acp] methyl ester <-> Pimelyl-[acyl-carrier protein] methyl ester + NADP(+)  (intracellular)
   Genes: ECBG_01055

Genes: ECBG_03006, ECBG_00762, ECBG_01447, ECBG_00765, ECBG_01054, ECBG_01055, ECBG_00763

Subsystem: Biotin metabolism